A KEGG organism pathway
Organism: Chlamydia psittaci WC (Prokaryotes > Bacteria > Chlamydiota > Chlamydia)
Projected from a reference pathway through KEGG orthologs, so not all of it need apply to this organism.

[Reaction sequence 1]
1) Phosphoenolpyruvate + D-Erythrose 4-phosphate => 2-Dehydro-3-deoxy-D-arabino-heptonate 7-phosphate. Phosphoenolpyruvate + D-Erythrose 4-phosphate + H2O <=> 2-Dehydro-3-deoxy-D-arabino-heptonate 7-phosphate + Orthophosphate (R01826, EC 2.5.1.54). Catalysed by 3-deoxy-7-phosphoheptulonate synthase: aroG (B603_0289).
2) 2-Dehydro-3-deoxy-D-arabino-heptonate 7-phosphate => 3-Dehydroquinate. 2-Dehydro-3-deoxy-D-arabino-heptonate 7-phosphate <=> 3-Dehydroquinate + Orthophosphate (R03083, EC 4.2.3.4). Catalysed by 3-dehydroquinate synthase: aroB (B603_0781).
3) 3-Dehydroquinate => 3-Dehydroshikimate. 3-Dehydroquinate <=> 3-Dehydroshikimate + H2O (R03084, EC 4.2.1.10). Catalysed by 3-dehydroquinate dehydratase / shikimate dehydrogenase: aroE (B603_0782).
4) 3-Dehydroshikimate => Shikimate. Shikimate + NADP+ <=> 3-Dehydroshikimate + NADPH + H+ (R02413, EC 1.1.1.25). Catalysed by 3-dehydroquinate dehydratase / shikimate dehydrogenase: aroE.
5) Shikimate => Shikimate 3-phosphate. ATP + Shikimate <=> ADP + Shikimate 3-phosphate (R02412, EC 2.7.1.71). Catalysed by shikimate kinase: B603_0779.
6) Shikimate 3-phosphate => 5-O-(1-Carboxyvinyl)-3-phosphoshikimate. Phosphoenolpyruvate + Shikimate 3-phosphate <=> Orthophosphate + 5-O-(1-Carboxyvinyl)-3-phosphoshikimate (R03460, EC 2.5.1.19). Catalysed by 3-phosphoshikimate 1-carboxyvinyltransferase: aroA (B603_0778).
7) 5-O-(1-Carboxyvinyl)-3-phosphoshikimate => Chorismate. 5-O-(1-Carboxyvinyl)-3-phosphoshikimate <=> Chorismate + Orthophosphate (R01714, EC 4.2.3.5). Catalysed by chorismate synthase: aroC (B603_0780).

[Reaction sequence 2]
1) Glycerone phosphate <=> D-Glyceraldehyde 3-phosphate. D-Glyceraldehyde 3-phosphate <=> Glycerone phosphate (R01015, EC 5.3.1.1). Catalysed by triosephosphate isomerase (TIM): tpiA (B603_0346).
2) D-Glyceraldehyde 3-phosphate <=> 3-Phospho-D-glyceroyl phosphate. D-Glyceraldehyde 3-phosphate + Orthophosphate + NAD+ <=> 3-Phospho-D-glyceroyl phosphate + NADH + H+ (R01061, EC 1.2.1.12). Catalysed by glyceraldehyde 3-phosphate dehydrogenase (phosphorylating): gap (B603_0132).
3) 3-Phospho-D-glyceroyl phosphate <=> 3-Phospho-D-glycerate. ATP + 3-Phospho-D-glycerate <=> ADP + 3-Phospho-D-glyceroyl phosphate (R01512, EC 2.7.2.3). Catalysed by phosphoglycerate kinase: pgk (B603_0075).
4) 3-Phospho-D-glycerate <=> 2-Phospho-D-glycerate. 2-Phospho-D-glycerate <=> 3-Phospho-D-glycerate (R01518, EC 5.4.2.11). Catalysed by 2,3-bisphosphoglycerate-dependent phosphoglycerate mutase: gpm1 (B603_0974).
5) 2-Phospho-D-glycerate <=> Phosphoenolpyruvate. 2-Phospho-D-glycerate <=> Phosphoenolpyruvate + H2O (R00658, EC 4.2.1.11). Catalysed by enolase 1/2/3: eno (B603_1039).
6) Phosphoenolpyruvate => Pyruvate. ATP + Pyruvate <=> ADP + Phosphoenolpyruvate (R00200, EC 2.7.1.40). Catalysed by pyruvate kinase: pyk (B603_0730).

[Reaction sequence 3]
1) D-Fructose 6-phosphate + D-Glyceraldehyde 3-phosphate <=> D-Erythrose 4-phosphate + D-Xylulose 5-phosphate (R01067, EC 2.2.1.1). Catalysed by transketolase: tkt (B603_0935).
2) D-Erythrose 4-phosphate + D-Fructose 6-phosphate <=> Sedoheptulose 7-phosphate + D-Glyceraldehyde 3-phosphate. Sedoheptulose 7-phosphate + D-Glyceraldehyde 3-phosphate <=> D-Erythrose 4-phosphate + D-Fructose 6-phosphate (R08575, EC 2.2.1.2). Catalysed by transaldolase: tal (B603_0744).
3) Sedoheptulose 7-phosphate + D-Glyceraldehyde 3-phosphate <=> D-Ribose 5-phosphate + D-Xylulose 5-phosphate (R01641, EC 2.2.1.1). Catalysed by transketolase: tkt.
4) D-Xylulose 5-phosphate <=> D-Ribulose 5-phosphate. D-Ribulose 5-phosphate <=> D-Xylulose 5-phosphate (R01529, EC 5.1.3.1). Catalysed by ribulose-phosphate 3-epimerase: rpe (B603_0606).
5) D-Ribulose 5-phosphate <=> D-Ribose 5-phosphate. D-Ribose 5-phosphate <=> D-Ribulose 5-phosphate (R01056, EC 5.3.1.6). Catalysed by ribose 5-phosphate isomerase A: rpiA (B603_0689).

[Reaction sequence 4 (genes listed for only part of it)]
1) L-Aspartate => 4-Phospho-L-aspartate. ATP + L-Aspartate <=> ADP + 4-Phospho-L-aspartate (R00480, EC 2.7.2.4). Catalysed by aspartate kinase: B603_0766.
2) 4-Phospho-L-aspartate => L-Aspartate 4-semialdehyde. L-Aspartate 4-semialdehyde + Orthophosphate + NADP+ <=> 4-Phospho-L-aspartate + NADPH + H+ (R02291, EC 1.2.1.11). Catalysed by aspartate-semialdehyde dehydrogenase: asd (B603_0767).
3) L-Aspartate 4-semialdehyde => (2S,4S)-4-Hydroxy-2,3,4,5-tetrahydrodipicolinate. L-Aspartate 4-semialdehyde + Pyruvate <=> (2S,4S)-4-Hydroxy-2,3,4,5-tetrahydrodipicolinate + H2O (R10147, EC 4.3.3.7). Catalysed by 4-hydroxy-tetrahydrodipicolinate synthase: dapA (B603_0765).
4) (2S,4S)-4-Hydroxy-2,3,4,5-tetrahydrodipicolinate => 2,3,4,5-Tetrahydrodipicolinate. 2,3,4,5-Tetrahydrodipicolinate + NAD+ + H2O <=> (2S,4S)-4-Hydroxy-2,3,4,5-tetrahydrodipicolinate + NADH + H+ (R04198, EC 1.17.1.8). Catalysed by 4-hydroxy-tetrahydrodipicolinate reductase: B603_0768. Alternatively: 2,3,4,5-Tetrahydrodipicolinate + NADP+ + H2O <=> (2S,4S)-4-Hydroxy-2,3,4,5-tetrahydrodipicolinate + NADPH + H+ (R04199, EC 1.17.1.8). Catalysed by 4-hydroxy-tetrahydrodipicolinate reductase: B603_0768.
5) 2,3,4,5-Tetrahydrodipicolinate => LL-2,6-Diaminoheptanedioate. LL-2,6-Diaminoheptanedioate + 2-Oxoglutarate <=> 2,3,4,5-Tetrahydrodipicolinate + L-Glutamate + H2O (R07613, EC 2.6.1.83). Catalysed by LL-diaminopimelate aminotransferase: dapL (B603_0278).
6) LL-2,6-Diaminoheptanedioate <=> meso-2,6-Diaminoheptanedioate (R02735, EC 5.1.1.7). Catalysed by diaminopimelate epimerase: dapF (B603_0255).
7) meso-2,6-Diaminoheptanedioate => L-Lysine. Reaction R00451. No gene is listed for this step.

[Further reactions]
  D-Fructose 6-phosphate <=> D-Fructose 1,6-bisphosphate. ATP + D-Fructose 6-phosphate <=> ADP + D-Fructose 1,6-bisphosphate (R00756, EC 2.7.1.11). Catalysed by 6-phosphofructokinase 1: B603_0658.
  D-Fructose 1,6-bisphosphate <=> D-Glyceraldehyde 3-phosphate. D-Fructose 1,6-bisphosphate <=> Glycerone phosphate + D-Glyceraldehyde 3-phosphate (R01068, EC 4.1.2.13). Catalysed by fructose-bisphosphate aldolase, class I: B603_0551.
  Phenylpyruvate => L-Phenylalanine. L-Phenylalanine + 2-Oxoglutarate <=> Phenylpyruvate + L-Glutamate (R00694, EC 2.6.1.1). Catalysed by aspartate aminotransferase: B603_0006.
  3-(4-Hydroxyphenyl)pyruvate => L-Tyrosine. L-Tyrosine + 2-Oxoglutarate <=> 3-(4-Hydroxyphenyl)pyruvate + L-Glutamate (R00734, EC 2.6.1.1). Catalysed by aspartate aminotransferase: B603_0006.
  L-Aspartate <=> Oxaloacetate. L-Aspartate + 2-Oxoglutarate <=> Oxaloacetate + L-Glutamate (R00355, EC 2.6.1.1). Catalysed by aspartate aminotransferase: B603_0006.
  Glycine <=> L-Serine. 5,10-Methylenetetrahydrofolate + Glycine + H2O <=> Tetrahydrofolate + L-Serine (R00945, EC 2.1.2.1). Catalysed by glycine hydroxymethyltransferase: glyA (B603_0253).

Name of this pathway: Biosynthesis of amino acids - Chlamydia psittaci WC
KEGG pathway cpsw01230
Class: Pathway map

This map presents a modular architecture of the biosynthesis pathways of twenty amino acids, which may be viewed as consisting of the core part and its extensions. The core part is the KEGG module for conversion of three-carbon compounds from glyceraldehyde-3P to pyruvate, together with the pathways around serine and glycine. This KEGG module is the most conserved one in the KEGG MODULE database and is found in almost all the completely sequenced genomes. The extensions are the pathways containing the reaction modules RM001, RM033, RM032, and RM002 for biosynthesis of branched-chain amino acids (left) and basic amino acids (bottom), and the pathways for biosynthesis of histidine and aromatic amino acids (top right). It is interesting to note that the so-called essential amino acids that cannot be synthesized in human and other organisms generally appear in these extensions. Furthermore, the bottom extension of basic amino acids appears to be most divergent containing multiple pathways for lysine biosynthesis and multiple gene sets for arginine biosynthesis.

[Modules complete in this genome]
  Shikimate pathway, phosphoenolpyruvate + erythrose-4P => chorismate (M00022)
  Glycolysis, core module involving three-carbon compounds (M00002)
  Pentose phosphate pathway, non-oxidative phase, fructose-6P => ribose-5P (M00007)
